Model Exported from COBRA Toolbox (hongzhonglu/yeast_GEM_multi_omics_analysis): Pyruvate metabolism
Organism: Saccharomyces cerevisiae S288C
16 reactions and 23 genes.

reaction | equation | compartment | EC | gene rule | PMID
acetyl-CoA synthetase | acetate + ATP + CoA -> acetyl-CoA + AMP + diphosphate | cytoplasm | - | ACS1 [YAL054C] or ACS2 [YLR153C] | -
acetyl-CoA synthetase nuclear | acetate + ATP + CoA -> acetyl-CoA + AMP + diphosphate | cytoplasm | - | ACS2 [YLR153C] | -
homocitrate synthase | 2-oxoglutarate + acetyl-CoA + H2O -> CoA + H+ + homocitrate | cytoplasm | - | LYS21 [YDL131W] or LYS20 [YDL182W] | -
aldehyde dehydrogenase (acetylaldehyde, NADP) | acetaldehyde + H2O + NADP(+) -> acetate + 2 H+ + NADPH | cytoplasm | - | ALD5 [YER073W] or ALD4 [YOR374W] | -
acetyl-CoA synthetase | acetate + ATP + CoA -> acetyl-CoA + AMP + diphosphate | cytoplasm | - | ACS1 [YAL054C] | -
homocitrate synthase | 2-oxoglutarate + acetyl-CoA + H2O -> CoA + H+ + homocitrate | cytoplasm | - | LYS21 [YDL131W] or LYS20 [YDL182W] | -
malic enzyme (NADP) | (S)-malate + NADP(+) -> CO2 + NADPH + pyruvate | cytoplasm | - | MAE1 [YKL029C] | -
(R)-2-hydroxyglutarate:pyruvate oxidoreductase | pyruvate + 2-hydroxyglutarate -> (R)-lactate + 2-oxoglutarate | cytoplasm | - | DLD2 [YDL178W] or DLD3 [YEL071W] | -
(R)-lactate:ferricytochrome-c 2-oxidoreductase | (R)-lactate + 2 ferricytochrome c -> 2 ferrocytochrome c + pyruvate | cytoplasm | - | (DLD1 [YDL174C] and CYC7 [YEL039C]) or (DLD1 [YDL174C] and CYC1 [YJR048W]) or (CYC7 [YEL039C] and DLD3 [YEL071W]) or (DLD3 [YEL071W] and CYC1 [YJR048W]) | -
pyruvate carboxylase | ATP + bicarbonate + pyruvate -> ADP + H+ + oxaloacetate + phosphate | cytoplasm | - | PYC2 [YBR218C] or PYC1 [YGL062W] | -
(S)-lactate:ferricytochrome-c 2-oxidoreductase | (S)-lactate + 2 ferricytochrome c -> 2 ferrocytochrome c + pyruvate | cytoplasm | - | (CYC7 [YEL039C] and CYB2 [YML054C]) or (CYC1 [YJR048W] and CYB2 [YML054C]) | -
hydroxyacylglutathione hydrolase | (R)-S-lactoylglutathione + H2O -> (R)-lactate + glutathione + H+ | cytoplasm | - | GLO2 [YDR272W] | -
(R)-lactate hydro-lyase | (R)-lactate + H+ <-> H2O + methylglyoxal | cytoplasm | - | HSP31 [YDR533C] or SNO4 [YMR322C] or HSP33 [YOR391C] or HSP32 [YPL280W] | -
L-lactaldehyde:NADP+ 1-oxidoreductase | H+ + methylglyoxal + NADPH -> (S)-lactaldehyde + NADP(+) | cytoplasm | - | GRE3 [YHR104W] or GRE2 [YOL151W] | -
lactaldehyde dehydrogenase | (S)-lactaldehyde + H2O + NAD -> (S)-lactate + 2 H+ + NADH | cytoplasm | - | GRE2 [YOL151W] | -
lactoylglutathione lyase | glutathione + methylglyoxal -> (R)-S-lactoylglutathione | cytoplasm | - | GLO1 [YML004C] | -